One subsystem of KBase model GCF_000204565.1, a genome-scale metabolic model of Clostridium botulinum BKT015925: 3 reactions and 5 genes.
The model file names no subsystems; reactions are grouped by the subsystem or pathway that their identifiers have in BiGG, VMH, KEGG or MetaCyc, so a group may be only a fragment of its pathway.

- NAD + CoA + Acetaldehyde ⇌ NADH + Acetyl-CoA + H+ in the cytosol. acetaldehyde:NAD+ oxidoreductase (CoA-acetylating) (EC 1.2.1.10), encoded by CBC4_RS08615 and CBC4_RS08570. KEGG R00228.
- NAD + 4 H+ + (3S)-3-Hydroxyadipyl-CoA ⇌ NADH + 3-Oxoadipyl-CoA in the cytosol. (S)-3-hydroxyacyl-CoA:NAD+ oxidoreductase (EC 1.1.1.157, 1.1.1.35), encoded by CBC4_RS11735 and CBC4_RS11105. KEGG R06941.
- 2-Oxoglutarate + L-Phenylalanine ⇌ L-Glutamate + Phenylpyruvate in the cytosol. L-Phenylalanine:2-oxoglutarate aminotransferase (EC 2.6.1.1, 2.6.1.5, 2.6.1.57), encoded by CBC4_RS10125. KEGG R00694.

Genes: CBC4_RS08615, CBC4_RS08570, CBC4_RS11735, CBC4_RS11105, CBC4_RS10125

Subsystem: Phenylalanine metabolism